One subsystem of AGORA2 Bacillus subtilis subsp subtilis str BAB 1, a genome-scale metabolic model of Bacillus subtilis subsp subtilis str BAB 1, version 2.01: 22 reactions and 23 genes.

1. aspartate kinase, irreversible
   L-aspartate + ATP => 4-Phospho-L-aspartate + ADP  (cytosol)
   Genes: I653_RS02075 or I653_RS13385 or I653_RS08670

2. aspartate-semialdehyde dehydrogenase, EC 1.2.1.11
   L-Aspartate 4-semialdehyde + NADP+ + phosphate <=> 4-Phospho-L-aspartate + H+ + NADPH  (cytosol)
   Genes: I653_RS08665

3. betaine-aldehyde dehydrogenase, EC 1.2.1.8
   betaine aldehyde + H2O + NAD+ => glycine betaine + 2 H+ + NADH  (cytosol)
   Genes: I653_RS14795

4. betaine-aldehyde dehydrogenase, EC 1.2.1.8
   betaine aldehyde + H2O + NADP+ => glycine betaine + 2 H+ + NADPH  (cytosol)
   Genes: I653_RS14795

5. homoserine dehydrogenase (NADH), EC 1.1.1.3
   L-homoserine + NAD+ <=> L-Aspartate 4-semialdehyde + H+ + NADH  (cytosol)
   Genes: I653_RS15410

6. homoserine dehydrogenase (NADPH), EC 1.1.1.3
   L-homoserine + NADP+ <=> L-Aspartate 4-semialdehyde + H+ + NADPH  (cytosol)
   Genes: I653_RS15410

7. homoserine kinase, EC 2.7.1.39
   ATP + L-homoserine => ADP + H+ + O-phosphonato-L-homoserine(2-)  (cytosol)
   Genes: I653_RS03485 or I653_RS15400

8. Threonine Synthase, EC 4.2.3.1
   H2O + O-phosphonato-L-homoserine(2-) => phosphate + L-threonine  (cytosol)
   Genes: I653_RS15405

9. L-threonine dehydrogenase, EC 1.1.1.103
   NAD+ + L-threonine => L-2-amino-3-oxobutanoic acid + H+ + NADH  (cytosol)
   Genes: I653_RS08775

10. L-Threonine Deaminase, EC 4.3.1.19
   L-threonine => 2-Oxobutanoate + Ammonium  (cytosol)
   Genes: I653_RS10310

11. 3-Phospho-D-glycerateNAD+ 2-oxidoreductase, EC 1.1.1.95
   3-Phospho-D-glycerate + NAD+ <=> 3-phosphonatooxypyruvate(3-) + H+ + NADH  (cytosol)
   Genes: I653_RS10950

12. Phosphoserine Transaminase, EC 2.6.1.52
   3-phosphonatooxypyruvate(3-) + L-glutamate => 2-Oxoglutarate + O-Phospho-L-serine  (cytosol)
   Genes: I653_RS05255

13. Phosphoserine Phosphatase (L-Serine), EC 3.1.3.3
   H2O + O-Phospho-L-serine => phosphate + L-serine  (cytosol)
   Genes: I653_RS02550

14. glycine hydroxymethyltransferase
   L-serine + 5,6,7,8-Tetrahydrofolate => Glycine + H2O + 5,10-Methylenetetrahydrofolate  (cytosol)
   Genes: I653_RS17835

15. glycine-cleavage complex, EC 1.4.4.2
   Glycine + H+ + Lipoylprotein => S-Aminomethyldihydrolipoylprotein + CO2  (cytosol)
   Genes: I653_RS11690 or I653_RS11695

16. glycine cleavage complex, EC 2.1.2.10
   S-Aminomethyldihydrolipoylprotein + 5,6,7,8-Tetrahydrofolate => Dihydrolipolprotein + 5,10-Methylenetetrahydrofolate + Ammonium  (cytosol)
   Genes: I653_RS11700 and I653_RS15690

17. glycine-cleavage complex, EC 1.8.1.4
   Dihydrolipolprotein + NAD+ => H+ + Lipoylprotein + NADH  (cytosol)
   Genes: (I653_RS15690 and unknown gene) or (I653_RS11695 and I653_RS11690 and I653_RS15690)

18. serine-pyruvate aminotransferase, EC 2.6.1.51
   Pyruvate + L-serine <=> L-alanine + 3-hydroxypyruvate  (cytosol)
   Genes: I653_RS15545 and I653_RS15545

19. glycerate dehydrogenase, EC 1.1.1.29
   H+ + 3-hydroxypyruvate + NADH <=> D-glycerate + NAD+  (cytosol)
   Genes: I653_RS09655 or I653_RS16705

20. Glycerate dehydrogenase (NADP), EC 1.1.1.79, 1.1.1.81
   H+ + 3-hydroxypyruvate + NADPH <=> D-glycerate + NADP+  (cytosol)
   Genes: I653_RS09655 or I653_RS16705

21. phosphoserine phosphatase (d_Serine), EC 3.1.3.3
   H2O + D-O-Phosphoserine => phosphate + D-serine  (cytosol)
   Genes: I653_RS02550

22. d_Serine deaminase, EC 4.3.1.18
   D-serine => Ammonium + Pyruvate  (cytosol)
   Genes: I653_RS11295

Subsystem: Glycine, serine, alanine, and threonine metabolism